One subsystem of Eubacterium rectale ATCC 33656 (cgj-tang/MAMBO_MCMC_run), a genome-scale metabolic model of Agathobacter rectalis ATCC 33656: 9 reactions and 16 genes.
The model file names no subsystems; reactions are grouped by the subsystem or pathway that their identifiers have in BiGG, VMH, KEGG or MetaCyc, so a group may be only a fragment of its pathway.

1. acetate kinase, EC 2.7.2.1
   acetate + ATP <=> Acetyl phosphate + ADP  (cytosol)
   Genes: 515619.16.peg.1351

2. phosphotransacetylase, EC 2.3.1.8
   Acetyl-CoA + phosphate <=> Acetyl phosphate + CoA  (cytosol)
   Genes: 515619.16.peg.1302

3. alcohol dehydrogenase (ethanol), EC 1.1.1.1
   ethanol + NAD+ <=> acetaldehyde + H+ + NADH  (cytosol)
   Genes: 515619.16.peg.1088 or 515619.16.peg.2034 or 515619.16.peg.1273 or 515619.16.peg.89

4. acetaldehyde dehydrogenase (acetylating), EC 1.2.1.10
   acetaldehyde + CoA + NAD+ <=> Acetyl-CoA + H+ + NADH  (cytosol)
   Genes: 515619.16.peg.2034

5. Acetyl-CoA:carbon-dioxide ligase (ADP-forming), EC 6.4.1.2
   Acetyl-CoA + Carboxybiotin-carboxyl-carrier protein => Holocarboxylase (biotin covalent bound to Lys residue of apoC) + Malonyl-CoA  (cytosol)
   Genes: (515619.16.peg.1466 or 515619.16.peg.2862) and (515619.16.peg.1466 or 515619.16.peg.2862)

6. Pyruvate-flavodoxin oxidoreductase (EC 1.2.7.-), EC 1.2.7.1
   Acetyl-CoA + CO2 + Reduced ferredoxin <=> CoA + Oxidized ferredoxin + H+ + pyruvate  (cytosol)
   Genes: 515619.16.peg.1329

7. L-Lactate dehydrogenase, reversible, EC 1.1.2.3
   2 Ferricytochrome c + (S)-lactate <=> 2 Ferrocytochrome C + 2 H+ + pyruvate  (cytosol)
   Genes: 515619.16.peg.1560 or 515619.16.peg.2129

8. pyruvate formate lyase, EC 2.3.1.54
   CoA + pyruvate => Acetyl-CoA + Formate  (cytosol)
   Genes: 515619.16.peg.425 or 515619.16.peg.426

9. oxaloacetate decarboxylase, EC 1.1.1.38, 1.1.1.40, 4.1.1.3
   H+ + Oxaloacetate => CO2 + pyruvate  (cytosol)
   Genes: 515619.16.peg.1469 or 515619.16.peg.1470 or 515619.16.peg.1468

Subsystem: Pyruvate metabolism